L_lactis_310 (DriesClose/Validation-PaRMMoSaHN): NAD salvage pathway I (PNC VI cycle)
Organism: an organism or community that the file does not name
8 reactions and 5 genes.

- H2O + NAD => 2 H+ + AMP + Nicotinamide ribonucleotide in the cytosol. NAD+ phosphohydrolase (EC 3.6.1.23, 3.6.1.9, 3.6.1.19), encoded by MAHDIM_01495. KEGG R00103; MetaNetX MNXR101861.
- ATP + Nicotinamide ribonucleotide <=> PPi + NAD in the cytosol. ATP:nicotinamide-nucleotide adenylyltransferase (EC 2.7.7.18), encoded by MAHDIM_06300. KEGG R00137; MetaNetX MNXR95841.
- H2O + Nicotinamide => NH3 + Niacin in the cytosol. Nicotinamide amidohydrolase (EC 3.5.1.19), encoded by MAHDIM_01415. KEGG R01268; MetaNetX MNXR101977.
- PRPP + Niacin => PPi + Nicotinate ribonucleotide in the cytosol. Nicotinate D-ribonucleotide:diphosphate phosphoribosyltransferase (EC 6.3.4.21, 2.4.2.11), encoded by MAHDIM_06310.
- ATP + Nicotinate ribonucleotide <=> PPi + Deamido-NAD in the cytosol. ATP:nicotinamide-nucleotide adenylyltransferase (EC 2.7.7.18), encoded by MAHDIM_06300. KEGG R03005; MetaNetX MNXR101978.
- ATP + NH3 + Deamido-NAD => PPi + 2 H+ + NAD + AMP in the cytosol. deamido-NAD+:ammonia ligase (AMP-forming) (EC 6.3.1.5), encoded by MAHDIM_06320. KEGG R00189; MetaNetX MNXR101897.
- H2O + Deamido-NAD => 2 H+ + AMP + Nicotinate ribonucleotide in the cytosol. Deamino-NAD+ nucleotidohydrolase (EC 3.6.1.23, 3.6.1.9, 3.6.1.19), encoded by MAHDIM_01495. KEGG R03004; MetaNetX MNXR97624.
- H2O + ATP + PRPP + Niacin => PPi + Phosphate + H+ + ADP + Nicotinate ribonucleotide in the cytosol. nicotinic acid mononucleotide pyrophosphorylase (EC 6.3.4.21, 2.4.2.11), encoded by MAHDIM_06310. KEGG R01724; MetaNetX MNXR101909.